# Porphyrin metabolism - Salmonella enterica subsp. enterica serovar Paratyphi A AKU12601
KEGG pathway sek00860
Organism: Salmonella enterica subsp. enterica serovar Paratyphi A AKU12601 (Prokaryotes > Bacteria > Enterobacteria > Salmonella)
Projected from a reference pathway through KEGG orthologs, so not all of it need apply to this organism.
Class: Metabolism > Metabolism of cofactors and vitamins

Porphyrins are a group of chemical compounds with the backbone ring structure consisting of four linked pyrrole units. Metal complexes of porphyrins, as well as those of corrinoids with the one-carbon shorter ring structure, play important biological roles. They include iron-containing heme, magnesium-containing chlorophyll, nickel-containing coenzyme F430 and cobalt-containing cobamide (such as vitamin B12 coenzyme) as shown in this map.

Heme biosynthesis, plants and bacteria, glutamate => heme (module M00121, complete in this genome):
1. L-Glutamate => L-Glutamyl-tRNA(Glu). tRNA(Glu) + L-Glutamate + ATP <=> L-Glutamyl-tRNA(Glu) + Diphosphate + AMP (R05578, EC 6.1.1.17). Catalysed by glutamyl-tRNA synthetase: SSPA0415.
2. L-Glutamyl-tRNA(Glu) => (S)-4-Amino-5-oxopentanoate. L-Glutamyl-tRNA(Glu) + NADPH + H+ <=> (S)-4-Amino-5-oxopentanoate + tRNA(Glu) + NADP+ (R04109, EC 1.2.1.70). Catalysed by glutamyl-tRNA reductase: SSPA1023.
3. (S)-4-Amino-5-oxopentanoate => 5-Aminolevulinate. 5-Aminolevulinate <=> (S)-4-Amino-5-oxopentanoate (R02272, EC 5.4.3.8). Catalysed by glutamate-1-semialdehyde 2,1-aminomutase: SSPA0201.
4. 5-Aminolevulinate => Porphobilinogen. 2 5-Aminolevulinate <=> Porphobilinogen + 2 H2O (R00036, EC 4.2.1.24). Catalysed by porphobilinogen synthase: SSPA2193.
5. Porphobilinogen => Hydroxymethylbilane. 4 Porphobilinogen + H2O <=> Hydroxymethylbilane + 4 Ammonia (R00084, EC 2.5.1.61). Catalysed by hydroxymethylbilane synthase: SSPA3518.
6. Hydroxymethylbilane => Uroporphyrinogen III. Hydroxymethylbilane <=> Uroporphyrinogen III + H2O (R03165, EC 4.2.1.75). Catalysed by uroporphyrinogen-III synthase: SSPA3517.
7. Uroporphyrinogen III => Coproporphyrinogen III. Uroporphyrinogen III <=> Coproporphyrinogen III + 4 CO2 (R03197, EC 4.1.1.37). Catalysed by uroporphyrinogen decarboxylase: SSPA3719.
8. Coproporphyrinogen III => Protoporphyrinogen IX. Coproporphyrinogen III + Oxygen <=> Protoporphyrinogen IX + 2 CO2 + 2 H2O (R03220, EC 1.3.3.3). Catalysed by coproporphyrinogen III oxidase: SSPA0389. Alternatively: Coproporphyrinogen III + 2 S-Adenosyl-L-methionine <=> Protoporphyrinogen IX + 2 CO2 + 2 L-Methionine + 2 5'-Deoxyadenosine (R06895, EC 1.3.98.3). Catalysed by oxygen-independent coproporphyrinogen III oxidase: SSPA3575, SSPA3583.
9. Protoporphyrinogen IX => Protoporphyrin. Protoporphyrinogen IX + 3 Quinone <=> Protoporphyrin + 3 Hydroquinone (R09489, EC 1.3.5.3). Catalysed by menaquinone-dependent protoporphyrinogen oxidase: SSPA3564.
10. Protoporphyrin => Heme. Protoporphyrin + Fe2+ <=> Heme + 2 H+ (R00310, EC 4.98.1.1). Catalysed by protoporphyrin/coproporphyrin ferrochelatase: SSPA2076.

Cobalamin biosynthesis, cobyrinate a,c-diamide => cobalamin (module M00122, complete in this genome):
1. Cob(II)yrinate a,c diamide => Adenosyl cobyrinate a,c diamide. 2 ATP + 2 Cob(II)yrinate a,c diamide + [Reduced NADPH---hemoprotein reductase] <=> 2 Triphosphate + 2 Adenosyl cobyrinate a,c diamide + [Oxidized NADPH---hemoprotein reductase] (R12184, EC 2.5.1.17). Catalysed by cob(I)alamin adenosyltransferase: SSPA1077.
2. Adenosyl cobyrinate a,c diamide => Adenosyl cobyrinate hexaamide. Adenosyl cobyrinate a,c diamide + 4 L-Glutamine + 4 ATP + 4 H2O <=> Adenosyl cobyrinate hexaamide + 4 L-Glutamate + 4 Orthophosphate + 4 ADP (R05225, EC 6.3.5.10). Catalysed by adenosylcobyric acid synthase: SSPA0797.
3. Adenosyl cobyrinate hexaamide => Adenosyl cobinamide. ATP + Adenosyl cobyrinate hexaamide + (R)-1-Aminopropan-2-ol <=> ADP + Orthophosphate + Adenosyl cobinamide (R07302, EC 6.3.1.10). Catalysed by adenosylcobinamide-phosphate synthase: SSPA0782.
4. Adenosyl cobinamide => Adenosyl cobinamide phosphate. Adenosyl cobinamide + ATP <=> Adenosyl cobinamide phosphate + ADP (R05221, EC 2.7.1.156). Catalysed by adenosylcobinamide kinase / adenosylcobinamide-phosphate guanylyltransferase: SSPA0798. Alternatively: Adenosyl cobinamide + GTP <=> Adenosyl cobinamide phosphate + GDP (R06558, EC 2.7.1.156). Catalysed by adenosylcobinamide kinase / adenosylcobinamide-phosphate guanylyltransferase: SSPA0798.
* Alternative to steps 3-4: Adenosyl cobyrinate hexaamide => Adenosyl cobinamide phosphate. Adenosyl cobyrinate hexaamide + D-1-Aminopropan-2-ol O-phosphate + ATP <=> Adenosyl cobinamide phosphate + ADP + Orthophosphate (R06529, EC 6.3.1.10). Catalysed by adenosylcobinamide-phosphate synthase: SSPA0782.
5. Adenosyl cobinamide phosphate => Adenosine-GDP-cobinamide. Adenosyl cobinamide phosphate + GTP <=> Adenosine-GDP-cobinamide + Diphosphate (R05222, EC 2.7.7.62). Catalysed by adenosylcobinamide kinase / adenosylcobinamide-phosphate guanylyltransferase: SSPA0798.
6. New starting compound: Dimethylbenzimidazole => N1-(5-Phospho-alpha-D-ribosyl)-5,6-dimethylbenzimidazole. Nicotinate D-ribonucleotide + Dimethylbenzimidazole <=> Nicotinate + N1-(5-Phospho-alpha-D-ribosyl)-5,6-dimethylbenzimidazole + H+ (R04148, EC 2.4.2.21). Catalysed by nicotinate-nucleotide--dimethylbenzimidazole phosphoribosyltransferase: SSPA0800.
7. N1-(5-Phospho-alpha-D-ribosyl)-5,6-dimethylbenzimidazole => alpha-Ribazole. N1-(5-Phospho-alpha-D-ribosyl)-5,6-dimethylbenzimidazole + H2O <=> alpha-Ribazole + Orthophosphate (R04594, EC 3.1.3.73). Catalysed by alpha-ribazole phosphatase: SSPA1943.
8. Adenosine-GDP-cobinamide + alpha-Ribazole => Cobamide coenzyme. Cobamide coenzyme + GMP <=> Adenosine-GDP-cobinamide + alpha-Ribazole (R05223, EC 2.7.8.26). Catalysed by adenosylcobinamide-GDP ribazoletransferase: SSPA0799.

Siroheme biosynthesis, glutamyl-tRNA => siroheme (module M00846, complete in this genome):
1. L-Glutamyl-tRNA(Glu) => (S)-4-Amino-5-oxopentanoate. Reaction R04109 (SSPA1023), as in step 2 of module M00121.
2. (S)-4-Amino-5-oxopentanoate => 5-Aminolevulinate. Reaction R02272 (SSPA0201), as in step 3 of module M00121.
3. 5-Aminolevulinate => Porphobilinogen. Reaction R00036 (SSPA2193), as in step 4 of module M00121.
4. Porphobilinogen => Hydroxymethylbilane. Reaction R00084 (SSPA3518), as in step 5 of module M00121.
5. Hydroxymethylbilane => Uroporphyrinogen III. Reaction R03165 (SSPA3517), as in step 6 of module M00121.
6. Uroporphyrinogen III => Precorrin 2. 2 S-Adenosyl-L-methionine + Uroporphyrinogen III <=> 2 S-Adenosyl-L-homocysteine + Precorrin 2 (R03194, EC 2.1.1.107). Catalysed by uroporphyrin-III C-methyltransferase / precorrin-2 dehydrogenase / sirohydrochlorin ferrochelatase: SSPA3121; uroporphyrin-III C-methyltransferase: SSPA3516.
7. Precorrin 2 => Sirohydrochlorin. Precorrin 2 + NAD+ <=> Sirohydrochlorin + NADH + H+ (R03947, EC 1.3.1.76). Catalysed by uroporphyrin-III C-methyltransferase / precorrin-2 dehydrogenase / sirohydrochlorin ferrochelatase: SSPA3121.
8. Sirohydrochlorin => Siroheme. Siroheme + 2 H+ <=> Fe2+ + Sirohydrochlorin (R02864, EC 4.99.1.4). Catalysed by uroporphyrin-III C-methyltransferase / precorrin-2 dehydrogenase / sirohydrochlorin ferrochelatase: SSPA3121.

Cobalamin biosynthesis, anaerobic, uroporphyrinogen III => sirohydrochlorin => cobyrinate a,c-diamide (module M00924, partly present):
1. Uroporphyrinogen III => Precorrin 2. Reaction R03194 (SSPA3121, SSPA3516), as in step 6 of module M00846.
2. Precorrin 2 => Sirohydrochlorin. Reaction R03947 (SSPA3121), as in step 7 of module M00846.
3. Sirohydrochlorin => Cobalt-sirohydrochlorin. Sirohydrochlorin + Cobalt ion <=> Cobalt-sirohydrochlorin + 2 H+ (R05807, EC 4.99.1.3). Catalysed by sirohydrochlorin cobaltochelatase: SSPA0791.
4. Cobalt-sirohydrochlorin => Cobalt-factor III. Cobalt-sirohydrochlorin + S-Adenosyl-L-methionine <=> Cobalt-factor III + S-Adenosyl-L-homocysteine (R05808, EC 2.1.1.151). Catalysed by precorrin-2/cobalt-factor-2 C20-methyltransferase: SSPA0792.
5. Cobalt-factor III => Cobalt-precorrin 4. S-Adenosyl-L-methionine + Cobalt-factor III + Reduced acceptor <=> S-Adenosyl-L-homocysteine + Cobalt-precorrin 4 + Acceptor (R11580, EC 2.1.1.272). Catalysed by precorrin-3B C17-methyltransferase / cobalt-factor III methyltransferase: SSPA0789.
6. Cobalt-precorrin 4 => Cobalt-precorrin 5A. Cobalt-precorrin 4 + S-Adenosyl-L-methionine <=> Cobalt-precorrin 5A + S-Adenosyl-L-homocysteine (R05810, EC 2.1.1.271). Catalysed by precorrin-4/cobalt-precorrin-4 C11-methyltransferase: SSPA0787.
7. Cobalt-precorrin 5A => Cobalt-precorrin 5B. Cobalt-precorrin 5A + H2O <=> Cobalt-precorrin 5B + Acetaldehyde (R07772, EC 3.7.1.12). Catalysed by cobalt-precorrin 5A hydrolase: SSPA0788.
8. Cobalt-precorrin 5B => Cobalt-precorrin 6. Cobalt-precorrin 5B + S-Adenosyl-L-methionine <=> Cobalt-precorrin 6 + S-Adenosyl-L-homocysteine (R07773, EC 2.1.1.195). Catalysed by cobalt-precorrin-5B (C1)-methyltransferase: SSPA0784.
9. Cobalt-precorrin 6 => Cobalt-dihydro-precorrin 6. Cobalt-precorrin 6 + NADH + H+ <=> Cobalt-dihydro-precorrin 6 + NAD+ (R05812, EC 1.3.1.106). Catalysed by precorrin-6A/cobalt-precorrin-6A reductase: SSPA0790.
10. Cobalt-dihydro-precorrin 6 => Cobalt-precorrin 7. Cobalt-dihydro-precorrin 6 + S-Adenosyl-L-methionine <=> Cobalt-precorrin 7 + S-Adenosyl-L-homocysteine + CO2 (R07774, EC 2.1.1.196). Catalysed by cobalt-precorrin-6B (C15)-methyltransferase: SSPA0786.
11. Cobalt-precorrin 7 => Cobalt-precorrin 8. Cobalt-precorrin 7 + S-Adenosyl-L-methionine <=> Cobalt-precorrin 8 + S-Adenosyl-L-homocysteine (R07775, EC 2.1.1.289). Catalysed by cobalt-precorrin-7 (C5)-methyltransferase: SSPA0785.
12. Cobalt-precorrin 8 <=> Cobyrinate (R05814, EC 5.4.99.60). Catalysed by precorrin-8X/cobalt-precorrin-8 methylmutase: SSPA0783.
13. Cobyrinate => Cob(II)yrinate a,c diamide. Reaction R05815. No gene is listed for this step.

Further reactions:
* Precorrin 2 => Precorrin 3A. S-Adenosyl-L-methionine + Precorrin 2 <=> S-Adenosyl-L-homocysteine + Precorrin 3A + H+ (R03948, EC 2.1.1.130). Catalysed by precorrin-2/cobalt-factor-2 C20-methyltransferase: SSPA0792.
* Precorrin 3B => Precorrin 4. S-Adenosyl-L-methionine + Precorrin 3B <=> S-Adenosyl-L-homocysteine + Precorrin 4 (R05180, EC 2.1.1.131). Catalysed by precorrin-3B C17-methyltransferase / cobalt-factor III methyltransferase: SSPA0789.
* Precorrin 4 => Precorrin 5. S-Adenosyl-L-methionine + Precorrin 4 <=> S-Adenosyl-L-homocysteine + Precorrin 5 (R05181, EC 2.1.1.133). Catalysed by precorrin-4/cobalt-precorrin-4 C11-methyltransferase: SSPA0787.
* Precorrin 6X => Precorrin 6Y. Precorrin 6Y + NADP+ <=> Precorrin 6X + NADPH + H+ (R05150, EC 1.3.1.54). Catalysed by precorrin-6A/cobalt-precorrin-6A reductase: SSPA0790.
* Precorrin 8X <=> Hydrogenobyrinate (R05177, EC 5.4.99.61). Catalysed by precorrin-8X/cobalt-precorrin-8 methylmutase: SSPA0783.
* Coproporphyrin III => Fe-coproporphyrin III. Fe-coproporphyrin III + 2 H+ <=> Coproporphyrin III + Fe2+ (R11329, EC 4.99.1.9). Catalysed by protoporphyrin/coproporphyrin ferrochelatase: SSPA2076.
* Cob(I)yrinate a,c diamide => Adenosyl cobyrinate a,c diamide. Cob(I)yrinate a,c diamide + ATP <=> Adenosyl cobyrinate a,c diamide + Triphosphate (R05220, EC 2.5.1.17). Catalysed by cob(I)alamin adenosyltransferase: SSPA1077.
* Uroporphyrinogen I => Coproporphyrinogen I. Uroporphyrinogen I <=> Coproporphyrinogen I + 4 CO2 (R04972, EC 4.1.1.37). Catalysed by uroporphyrinogen decarboxylase: SSPA3719.
* Fe2+ => Fe3+. Oxygen + 4 Fe2+ + 4 H+ <=> 4 Fe3+ + 2 H2O (R00078, EC 1.16.3.1). Catalysed by bacterioferritin: SSPA3088.
* Heme => Heme O. Heme + H2O + trans,trans-Farnesyl diphosphate <=> Heme O + Diphosphate (R07411, EC 2.5.1.141). Catalysed by heme o synthase: SSPA2125.
* Cob(I)alamin => Cobamide coenzyme. ATP + Cob(I)alamin <=> Triphosphate + Cobamide coenzyme (R01492, EC 2.5.1.154, 2.5.1.17). Catalysed by ethanolamine utilization cobalamin adenosyltransferase: SSPA0375; cob(I)alamin adenosyltransferase: SSPA1077.
* L-Threonine => L-Threonine O-3-phosphate. L-Threonine + ATP <=> L-Threonine O-3-phosphate + ADP (R06531, EC 2.7.1.177). Catalysed by L-threonine kinase: SSPA0760.
* L-Threonine O-3-phosphate => D-1-Aminopropan-2-ol O-phosphate. L-Threonine O-3-phosphate <=> D-1-Aminopropan-2-ol O-phosphate + CO2 (R06530, EC 4.1.1.81). Catalysed by threonine-phosphate decarboxylase: SSPA1942.
* Cobinamide => Adenosyl cobinamide. ATP + Cobinamide <=> Triphosphate + Adenosyl cobinamide (R07268, EC 2.5.1.17). Catalysed by cob(I)alamin adenosyltransferase: SSPA1077.

Compounds on the reference map, across all species:
L-Glutamate; Heme; Glycine; L-Threonine; Cobamide coenzyme; 5-Aminolevulinate; Bilirubin; Biliverdin; Cytochrome c; Cob(II)alamin; Siroheme; Cob(I)alamin; Porphobilinogen; Aquacob(III)alamin; Hydroxymethylbilane; Uroporphyrinogen III; Protoporphyrinogen IX; Hemoglobin; Chlorophyllide; Protoporphyrin; Precorrin 2; Uroporphyrin III; 4,5-Dioxopentanoate; Cyanocobalamin; Protochlorophyllide; L-Glutamyl-tRNA(Glu); Transferrin[Fe(II)]2; Dimethylbenzimidazole; Transferrin[Fe(III)]2; (R)-1-Aminopropan-2-ol; Coproporphyrinogen III; Aminoimidazole ribotide; Magnesium protoporphyrin; (S)-4-Amino-5-oxopentanoate; D-1-Aminopropan-2-ol O-phosphate; Magnesium protoporphyrin monomethyl ester; N1-(5-Phospho-alpha-D-ribosyl)-5,6-dimethylbenzimidazole; Chlorophyll a; Chlorophyll b; Uroporphyrinogen I; Uroporphyrin I; Coproporphyrinogen I; Coproporphyrin I; Coproporphyrin III; Precorrin 3A; Cobyrinate; Cobinamide; alpha-Ribazole; Coenzyme F430; Sirohydrochlorin; Apoferritin; Apotransferrin; Oxyhemoglobin; Myoglobin; Cytochrome a; Catalase; Peroxidase; (3Z)-Phycocyanobilin; Bilirubin beta-diglucuronide; L-Urobilinogen; I-Urobilinogen; D-Urobilinogen; L-Urobilin; Urobilin; D-Urobilin; Pheophytin a; Bacteriopheophytin; (3Z)-Phycoerythrobilin; (3Z)-Phytochromobilin; Precorrin 6Y; Precorrin 6X; Hydrogenobyrinate; Precorrin 3B; Precorrin 4; Precorrin 8X; Precorrin 5; Hydrogenobyrinate a,c diamide; Cob(II)yrinate a,c diamide; Cob(I)yrinate a,c diamide; Adenosyl cobyrinate a,c diamide; Adenosyl cobyrinate hexaamide; Adenosyl cobinamide; Adenosyl cobinamide phosphate; Adenosine-GDP-cobinamide; Bacteriochlorophyll a; Bacteriochlorophyll b; Cobalt-sirohydrochlorin; Cobalt-precorrin 4; Cobalt-precorrin 6; Cobalt-dihydro-precorrin 6; Cobalt-precorrin 8; 15,16-Dihydrobiliverdin; 13(1)-Hydroxy-magnesium-protoporphyrin IX 13-monomethyl ester; 13(1)-Oxo-magnesium-protoporphyrin IX 13-monomethyl ester; Divinylprotochlorophyllide; Divinyl chlorophyllide a; Divinylchlorophyll a; Zn-Bacteriochlorophyll a; L-Threonine O-3-phosphate; Fe2+; Fe3+; Heme A; Heme O; Cobalt-precorrin 5A; Cobalt-precorrin 5B; Cobalt-precorrin 7; 7(1)-Hydroxychlorophyllide a; Chlorophyllide b; Cobalt-factor III; Pheophorbide a; Red chlorophyll catabolite; Pyropheophorbide a; Primary fluorescent chlorophyll catabolite; 7(1)-Hydroxychlorophyll a; 3-Vinylbacteriochlorophyllide a; 3-Hydroxyethylbacteriochlorophyllide a; 3-Hydroxyethylchlorophyllide a; Bacteriochlorophyllide a; Bacteriochlorophyllide b; 8-Ethyl-12-methyl-3-vinylbacteriochlorophyllide d; Bacteriochlorophyllide d; Bacteriochlorophyllide c; Bacteriochlorophyll d; Bacteriochlorophyll c; Ferritin; 5-Oxo-delta-bilirubin; Geranylgeranyl bacteriochlorophyllide a; Fe-coproporphyrin III; 8,12-Diethyl-3-vinylbacteriochlorophyllide d; 12-Ethyl-8-propyl-3-vinylbacteriochlorophyllide d; 12-Ethyl-8-isobutyl-3-vinylbacteriochlorophyllide d; 8-Ethyl-12-methylbacteriochlorophyllide d; 8,12-Diethylbacteriochlorophyllide d; 12-Ethyl-8-propylbacteriochlorophyllide d; 12-Ethyl-8-isobutylbacteriochlorophyllide d; Geranylgeranyl bacteriochlorophyllide b; Nickel-sirohydrochlorin; Nickel-sirohydrochlorin a,c-diamide; 15,17(3)-Seco-F430-17(3)-acid; Bacteriochlorophyllide e; Biliverdin-IX-delta; Biliverdin-IX-beta; 5-Hydroxybenzimidazole; 12,18-Didecarboxysiroheme; Dihydro-heme d1; Heme d1; 5-Methoxybenzimidazole; 5-Methoxy-6-methylbenzimidazole

Modules complete in this genome:
* Heme biosynthesis, plants and bacteria, glutamate => heme (M00121)
* Cobalamin biosynthesis, cobyrinate a,c-diamide => cobalamin (M00122)
* Siroheme biosynthesis, glutamyl-tRNA => siroheme (M00846)

Related pathways:
* Purine metabolism; Alanine, aspartate and glutamate metabolism; Glycine, serine and threonine metabolism; Riboflavin metabolism
